One subsystem of AGORA2 Streptococcus sp SK140, a genome-scale metabolic model of Streptococcus sp SK140, version 2.01: 117 reactions and 74 genes.

- Acetaldehyde [extracellular space] <=> Acetaldehyde [cytosol]. Acetaldehyde Reversible Transport, no gene assigned. MetaNetX MNXR95212.
- N-acetyl-D-glucosamine [extracellular space] + Phosphoenolpyruvate [cytosol] => N-acetyl-D-glucosamine 6-phosphate(2-) [cytosol] + Pyruvate [cytosol]. N-Acetyl-D-glucosamine transport via PEP:Pyr PTS (EC 2.7.1.69), encoded by HMPREF1116_RS06480 and unknown genes. MetaNetX MNXR81468.
- Acetate [extracellular space] <=> Acetate [cytosol]. acetate transporter, no gene assigned.
- Adenosylcobalamin [extracellular space] + ATP [cytosol] + H2O [cytosol] => Adenosylcobalamin [cytosol] + ADP [cytosol] + H+ [cytosol] + phosphate [cytosol]. Adenosylcobalamin transport via ABC system, encoded by HMPREF1116_RS07125 and HMPREF1116_RS07130 and HMPREF1116_RS07120. MetaNetX MNXR79875.
- L-alanyl-L-aspartate [extracellular space] + ATP [cytosol] + H2O [cytosol] => ADP [cytosol] + L-alanyl-L-aspartate [cytosol] + H+ [cytosol] + phosphate [cytosol]. L-alanyl-L-aspartate transport via ABC system, encoded by HMPREF1116_RS04805 or HMPREF1116_RS04795 or HMPREF1116_RS04800 or (HMPREF1116_RS10490 or HMPREF1116_RS05020 or HMPREF1116_RS04785 or HMPREF1116_RS10495 or HMPREF1116_RS03105 or HMPREF1116_RS09345). MetaNetX MNXR66728.
- L-alanyl-L-glutamine [extracellular space] + ATP [cytosol] + H2O [cytosol] => ADP [cytosol] + L-alanyl-L-glutamine [cytosol] + H+ [cytosol] + phosphate [cytosol]. L-alanyl-L-glutamine transport via ABC system, encoded by HMPREF1116_RS04805 or HMPREF1116_RS04795 or HMPREF1116_RS04800 or (HMPREF1116_RS10495 or HMPREF1116_RS03105 or HMPREF1116_RS09345 or HMPREF1116_RS05020 or HMPREF1116_RS10490 or HMPREF1116_RS04785). MetaNetX MNXR66733.
- L-alanyl-L-glutamate [extracellular space] + ATP [cytosol] + H2O [cytosol] => ADP [cytosol] + L-alanyl-L-glutamate [cytosol] + H+ [cytosol] + phosphate [cytosol]. L-alanyl-L-glutamate transport via ABC system, encoded by HMPREF1116_RS04805 or HMPREF1116_RS04795 or HMPREF1116_RS04800 or (HMPREF1116_RS04785 or HMPREF1116_RS05020 or HMPREF1116_RS10490 or HMPREF1116_RS09345 or HMPREF1116_RS10495 or HMPREF1116_RS03105). MetaNetX MNXR27782.
- L-alanylglycine [extracellular space] + ATP [cytosol] + H2O [cytosol] => ADP [cytosol] + L-alanylglycine [cytosol] + H+ [cytosol] + phosphate [cytosol]. L-alanylglycine transport via ABC system, encoded by HMPREF1116_RS04805 or HMPREF1116_RS04795 or HMPREF1116_RS04800 or (HMPREF1116_RS10490 or HMPREF1116_RS05020 or HMPREF1116_RS04785 or HMPREF1116_RS09345 or HMPREF1116_RS03105 or HMPREF1116_RS10495). MetaNetX MNXR66734.
- L-alanyl-L-histidine [extracellular space] + ATP [cytosol] + H2O [cytosol] => ADP [cytosol] + L-alanyl-L-histidine [cytosol] + H+ [cytosol] + phosphate [cytosol]. L-alanyl-L-histidine transport via ABC system, encoded by HMPREF1116_RS04805 or HMPREF1116_RS04795 or HMPREF1116_RS04800 or (HMPREF1116_RS10495 or HMPREF1116_RS03105 or HMPREF1116_RS09345 or HMPREF1116_RS10490 or HMPREF1116_RS05020 or HMPREF1116_RS04785). MetaNetX MNXR66735.
- L-alanyl-L-leucine [extracellular space] + ATP [cytosol] + H2O [cytosol] => ADP [cytosol] + L-alanyl-L-leucine [cytosol] + H+ [cytosol] + phosphate [cytosol]. L-alanyl-L-leucine transport via ABC system, encoded by HMPREF1116_RS04805 or HMPREF1116_RS04795 or HMPREF1116_RS04800 or (HMPREF1116_RS03105 or HMPREF1116_RS10495 or HMPREF1116_RS09345 or HMPREF1116_RS10490 or HMPREF1116_RS05020 or HMPREF1116_RS04785). MetaNetX MNXR66736.
- L-alanyl-L-threonine [extracellular space] + ATP [cytosol] + H2O [cytosol] => ADP [cytosol] + L-alanyl-L-threonine [cytosol] + H+ [cytosol] + phosphate [cytosol]. L-alanyl-L-threonine transport via ABC system, encoded by HMPREF1116_RS04805 or HMPREF1116_RS04795 or HMPREF1116_RS04800 or (HMPREF1116_RS10490 or HMPREF1116_RS05020 or HMPREF1116_RS04785 or HMPREF1116_RS09345 or HMPREF1116_RS03105 or HMPREF1116_RS10495). MetaNetX MNXR79909.
- Arbutin [extracellular space] + Phosphoenolpyruvate [cytosol] => Arbutin 6-phosphate [cytosol] + Pyruvate [cytosol]. arbutin transport via PEP:Pyr PTS, encoded by HMPREF1116_RS06480 and unknown genes. MetaNetX MNXR27756.
- L-arabinose [extracellular space] + ATP [cytosol] + H2O [cytosol] => ADP [cytosol] + L-arabinose [cytosol] + H+ [cytosol] + phosphate [cytosol]. L-arabinose transport via ABC system (EC 3.6.3.17), encoded by (HMPREF1116_RS06835 and unknown genes or HMPREF1116_RS08135. MetaNetX MNXR774.
- L-arginine [extracellular space] + H+ [extracellular space] => L-arginine [cytosol] + H+ [cytosol]. L arginine transport in via proton symport, no gene assigned. MetaNetX MNXR786.
- ATP [cytosol] + Biotin [extracellular space] + H2O [cytosol] => ADP [cytosol] + Biotin [cytosol] + H+ [cytosol] + phosphate [cytosol]. Biotin transport via ABC system, encoded by HMPREF1116_RS04280. MetaNetX MNXR27598.
- calcium(2+) [extracellular space] + H+ [cytosol] => calcium(2+) [cytosol] + H+ [extracellular space]. Calcium transport via proton antiport, irreversible, no gene assigned. MetaNetX MNXR1036.
- ATP [cytosol] + Cob(I)alamin [extracellular space] + H2O [cytosol] => ADP [cytosol] + Cob(I)alamin [cytosol] + H+ [cytosol] + phosphate [cytosol]. Cob(1)alamin transport via ABC system (EC 3.6.3.33), encoded by HMPREF1116_RS07130 and HMPREF1116_RS07125 and unknown gene and HMPREF1116_RS07120. MetaNetX MNXR81871.
- ATP [cytosol] + Cob(II)alamin [extracellular space] + H2O [cytosol] => ADP [cytosol] + Cob(II)alamin [cytosol] + H+ [cytosol] + phosphate [cytosol]. Cob(II)alamin transport via ABC system, encoded by HMPREF1116_RS07120 and HMPREF1116_RS07125 and HMPREF1116_RS07130. MetaNetX MNXR79901.
- ATP [cytosol] + Cadmium [cytosol] + H2O [cytosol] => ADP [cytosol] + Cadmium [extracellular space] + H+ [cytosol] + phosphate [cytosol]. cadmium transport out via ABC system (EC 3.6.3.3, 3.6.3.46), encoded by HMPREF1116_RS02825 or HMPREF1116_RS05195. MetaNetX MNXR19981.
- Cadmium [cytosol] + H+ [extracellular space] + potassium [extracellular space] <=> Cadmium [extracellular space] + H+ [cytosol] + potassium [cytosol]. cadmium transport out via antiport, reversible, encoded by HMPREF1116_RS05800. MetaNetX MNXR79902.
- potassium [extracellular space] <=> potassium [cytosol]. potassium transport via uniport reversible (facilitated diffusion), no gene assigned. MetaNetX MNXR3189.
- H+ [extracellular space] + potassium [cytosol] => H+ [cytosol] + potassium [extracellular space]. potassium proton antiporter irreversible, encoded by (HMPREF1116_RS03125 or HMPREF1116_RS03415) or (HMPREF1116_RS03420 or HMPREF1116_RS03315).
- H+ [extracellular space] + potassium [extracellular space] + Zinc [cytosol] <=> H+ [cytosol] + potassium [cytosol] + Zinc [extracellular space]. Zinc transport out via antiport, encoded by HMPREF1116_RS05800. MetaNetX MNXR27629.
- ATP [cytosol] + H2O [cytosol] + Zinc [extracellular space] => ADP [cytosol] + H+ [cytosol] + phosphate [cytosol] + Zinc [cytosol]. zinc transport via ABC system (EC 3.6.3.5), encoded by unknown gene and HMPREF1116_RS09550 and HMPREF1116_RS09555. MetaNetX MNXR5385.
- ATP [cytosol] + L-cysteinylglycine [extracellular space] + H2O [cytosol] => ADP [cytosol] + L-cysteinylglycine [cytosol] + H+ [cytosol] + phosphate [cytosol]. L-cysteinylglycine transport via ABC system, encoded by HMPREF1116_RS04805 or HMPREF1116_RS04795 or HMPREF1116_RS04800 or (HMPREF1116_RS03105 or HMPREF1116_RS10495 or HMPREF1116_RS09345 or HMPREF1116_RS04785 or HMPREF1116_RS10490 or HMPREF1116_RS05020). MetaNetX MNXR1130.
- CO2 [extracellular space] <=> CO2 [cytosol]. CO2 Transporter via Diffusion, no gene assigned. MetaNetX MNXR96810.
- Co2+ [cytosol] <=> Co2+ [extracellular space]. cobalt transport in/out via permease (no H+), encoded by HMPREF1116_RS05590 or HMPREF1116_RS02780. MetaNetX MNXR82021.
- ATP [cytosol] + L-cysteine [extracellular space] + H2O [cytosol] => ADP [cytosol] + L-cysteine [cytosol] + H+ [cytosol] + phosphate [cytosol]. L-cysteine transport via ABC system (EC 3.6.3.21), encoded by HMPREF1116_RS07650 or HMPREF1116_RS02985. MetaNetX MNXR1366.
- Diacetyl [cytosol] + H+ [extracellular space] => Diacetyl [extracellular space] + H+ [cytosol]. diacetyl transport out via proton antiport, no gene assigned.
- meso-2,6-Diaminoheptanedioate [extracellular space] + ATP [cytosol] + H2O [cytosol] => meso-2,6-Diaminoheptanedioate [cytosol] + ADP [cytosol] + H+ [cytosol] + phosphate [cytosol]. M-diaminopimelic acid ABC transport, no gene assigned. MetaNetX MNXR1433.
- ATP [cytosol] + Gemcitabine [extracellular space] + H2O [cytosol] => ADP [cytosol] + Gemcitabine [cytosol] + H+ [cytosol] + phosphate [cytosol]. Gemcitabine (2,2-difluorodeoxycytidine) Purine nucleoside ABC transporter, no gene assigned.
- 2,2-Difluorodeoxyuridine [cytosol] => 2,2-Difluorodeoxyuridine [extracellular space]. 2,2-Difluorodeoxyuridine export, no gene assigned.
- Ethanol [extracellular space] + H+ [extracellular space] <=> Ethanol [cytosol] + H+ [cytosol]. ethanol reversible transport via proton symport, no gene assigned.
- ATP [cytosol] + Fe2+ [extracellular space] + H2O [cytosol] => ADP [cytosol] + Fe2+ [cytosol] + H+ [cytosol] + phosphate [cytosol]. iron (II) transport via ABC system, no gene assigned. MetaNetX MNXR2211.
- ATP [cytosol] + Fe3+ [extracellular space] + H2O [cytosol] => ADP [cytosol] + Fe3+ [cytosol] + H+ [cytosol] + phosphate [cytosol]. iron (III) transport via ABC system (EC 3.6.3.30), no gene assigned. MetaNetX MNXR2227.
- Fe3+ [extracellular space] => Fe3+ [cytosol]. iron III transport, encoded by HMPREF1116_RS11235 and HMPREF1116_RS11230. MetaNetX MNXR2228.
- Folate [extracellular space] + H+ [extracellular space] <=> Folate [cytosol] + H+ [cytosol]. Folate Transport via Proton Symport, no gene assigned. MetaNetX MNXR99612.
- Formate [extracellular space] <=> Formate [cytosol]. formate transport via diffusion, no gene assigned.
- D-Fructose [extracellular space] + Phosphoenolpyruvate [cytosol] => D-Fructose 1-phosphate [cytosol] + Pyruvate [cytosol]. D-fructose transport via PEP:Pyr PTS, encoded by unknown genes and HMPREF1116_RS06480 and unknown gene. MetaNetX MNXR82881.
- galactitol [extracellular space] + Phosphoenolpyruvate [cytosol] => Galactitol 1-phosphate [cytosol] + Pyruvate [cytosol]. Galactitol transport via PEP:Pyr PTS, encoded by unknown genes and HMPREF1116_RS06480. MetaNetX MNXR2532.
- D-Glucosamine [extracellular space] + Phosphoenolpyruvate [cytosol] => D-Glucosamine 6-phosphate [cytosol] + Pyruvate [cytosol]. D-glucosamine transport via PEP:Pyr PTS, encoded by HMPREF1116_RS06480 and unknown gene. MetaNetX MNXR2545.
- ATP [cytosol] + D-glucose [extracellular space] + H2O [cytosol] => ADP [cytosol] + D-glucose [cytosol] + H+ [cytosol] + phosphate [cytosol]. D-glucose transport via ABC system (EC 3.6.3.17), encoded by (HMPREF1116_RS06835 and unknown genes or HMPREF1116_RS08135. MetaNetX MNXR93922.
- D-glucose [extracellular space] + Phosphoenolpyruvate [cytosol] => D-Glucose 6-phosphate [cytosol] + Pyruvate [cytosol]. D-glucose transport via PEP:Pyr PTS, encoded by unknown genes and HMPREF1116_RS06480) or (HMPREF1116_RS03545 and HMPREF1116_RS03545). MetaNetX MNXR93928.
- ATP [cytosol] + L-glutamine [extracellular space] + H2O [cytosol] => ADP [cytosol] + L-glutamine [cytosol] + H+ [cytosol] + phosphate [cytosol]. L-glutamine transport via ABC system (EC 3.6.3.21), encoded by HMPREF1116_RS07260 and HMPREF1116_RS07260 and (HMPREF1116_RS07265 or HMPREF1116_RS10625). MetaNetX MNXR2704.
- ATP [cytosol] + Glycyl-L-asparagine [extracellular space] + H2O [cytosol] => ADP [cytosol] + Glycyl-L-asparagine [cytosol] + H+ [cytosol] + phosphate [cytosol]. Glycyl-L-asparagine transport via ABC system, encoded by HMPREF1116_RS04805 or HMPREF1116_RS04795 or HMPREF1116_RS04800 or (HMPREF1116_RS10495 or HMPREF1116_RS03105 or HMPREF1116_RS09345 or HMPREF1116_RS04785 or HMPREF1116_RS05020 or HMPREF1116_RS10490). MetaNetX MNXR66738.
- ATP [cytosol] + Glycyl-L-aspartate [extracellular space] + H2O [cytosol] => ADP [cytosol] + Glycyl-L-aspartate [cytosol] + H+ [cytosol] + phosphate [cytosol]. Glycyl-L-aspartate transport via ABC system, encoded by HMPREF1116_RS04805 or HMPREF1116_RS04795 or HMPREF1116_RS04800 or (HMPREF1116_RS09345 or HMPREF1116_RS03105 or HMPREF1116_RS10495 or HMPREF1116_RS10490 or HMPREF1116_RS05020 or HMPREF1116_RS04785). MetaNetX MNXR66732.
- ATP [cytosol] + glycine betaine [extracellular space] + H2O [cytosol] => ADP [cytosol] + glycine betaine [cytosol] + H+ [cytosol] + phosphate [cytosol]. Glycine betaine transport via ABC system, encoded by HMPREF1116_RS05820 or HMPREF1116_RS05815. MetaNetX MNXR2744.
- ATP [cytosol] + Gly-Cys [extracellular space] + H2O [cytosol] => ADP [cytosol] + Gly-Cys [cytosol] + H+ [cytosol] + phosphate [cytosol]. Gly-Cys ABC transporter, encoded by HMPREF1116_RS04805 or HMPREF1116_RS04795 or HMPREF1116_RS04800 or (HMPREF1116_RS05020 or HMPREF1116_RS10490 or HMPREF1116_RS04785 or HMPREF1116_RS09345 or HMPREF1116_RS03105 or HMPREF1116_RS10495). MetaNetX MNXR29608.
- ATP [cytosol] + Glycyl-L-glutamine [extracellular space] + H2O [cytosol] => ADP [cytosol] + Glycyl-L-glutamine [cytosol] + H+ [cytosol] + phosphate [cytosol]. Glycyl-L-glutamine transport via ABC system, encoded by HMPREF1116_RS04805 or HMPREF1116_RS04795 or HMPREF1116_RS04800 or (HMPREF1116_RS09345 or HMPREF1116_RS03105 or HMPREF1116_RS10495 or HMPREF1116_RS05020 or HMPREF1116_RS10490 or HMPREF1116_RS04785). MetaNetX MNXR66739.
- ATP [cytosol] + Glycyl-L-glutamate [extracellular space] + H2O [cytosol] => ADP [cytosol] + Glycyl-L-glutamate [cytosol] + H+ [cytosol] + phosphate [cytosol]. Glycyl-L-glutamate transport via ABC system, encoded by HMPREF1116_RS04805 or HMPREF1116_RS04795 or HMPREF1116_RS04800 or (HMPREF1116_RS10495 or HMPREF1116_RS03105 or HMPREF1116_RS09345 or HMPREF1116_RS04785 or HMPREF1116_RS05020 or HMPREF1116_RS10490). MetaNetX MNXR66729.
- Glycylleucine [extracellular space] + H+ [extracellular space] => Glycylleucine [cytosol] + H+ [cytosol]. Transport of Glycylleucine by the Apical Pept1 Amino Acid Transporters, encoded by HMPREF1116_RS04805 or HMPREF1116_RS04795 or HMPREF1116_RS04800 or (HMPREF1116_RS05020 or HMPREF1116_RS10490 or HMPREF1116_RS04785 or HMPREF1116_RS09345 or HMPREF1116_RS10495 or HMPREF1116_RS03105). MetaNetX MNXR100350.
- ATP [cytosol] + Glycyl-L-methionine [extracellular space] + H2O [cytosol] => ADP [cytosol] + Glycyl-L-methionine [cytosol] + H+ [cytosol] + phosphate [cytosol]. Glycyl-L-methionine transport via ABC system, encoded by HMPREF1116_RS04805 or HMPREF1116_RS04795 or HMPREF1116_RS04800 or (HMPREF1116_RS09345 or HMPREF1116_RS10495 or HMPREF1116_RS03105 or HMPREF1116_RS05020 or HMPREF1116_RS10490 or HMPREF1116_RS04785). MetaNetX MNXR66730.
- ATP [cytosol] + Glycylphenylalanine [extracellular space] + H2O [cytosol] => ADP [cytosol] + Glycylphenylalanine [cytosol] + H+ [cytosol] + phosphate [cytosol]. Glycyl-L-phenylalanine transport via ABC system, encoded by HMPREF1116_RS04805 or HMPREF1116_RS04795 or HMPREF1116_RS04800 or (HMPREF1116_RS10495 or HMPREF1116_RS03105 or HMPREF1116_RS09345 or HMPREF1116_RS04785 or HMPREF1116_RS10490 or HMPREF1116_RS05020). MetaNetX MNXR29610.
- ATP [cytosol] + Glycylproline [extracellular space] + H2O [cytosol] => ADP [cytosol] + Glycylproline [cytosol] + H+ [cytosol] + phosphate [cytosol]. Glycyl-L-proline transport via ABC system, encoded by HMPREF1116_RS04805 or HMPREF1116_RS04795 or HMPREF1116_RS04800 or (HMPREF1116_RS10495 or HMPREF1116_RS03105 or HMPREF1116_RS09345 or HMPREF1116_RS04785 or HMPREF1116_RS10490 or HMPREF1116_RS05020). MetaNetX MNXR27780.
- ATP [cytosol] + Glycyl-L-tyrosine [extracellular space] + H2O [cytosol] => ADP [cytosol] + Glycyl-L-tyrosine [cytosol] + H+ [cytosol] + phosphate [cytosol]. Glycyl-L-tyrosine transport via ABC system, encoded by HMPREF1116_RS04805 or HMPREF1116_RS04795 or HMPREF1116_RS04800 or (HMPREF1116_RS10495 or HMPREF1116_RS03105 or HMPREF1116_RS09345 or HMPREF1116_RS04785 or HMPREF1116_RS10490 or HMPREF1116_RS05020). MetaNetX MNXR29611.
- H2O [extracellular space] <=> H2O [cytosol]. H2O Transport via Diffusion, no gene assigned. MetaNetX MNXR98641.
- Hydrogen sulfide [extracellular space] <=> Hydrogen sulfide [cytosol]. h2s transport (diffusion), no gene assigned. MetaNetX MNXR31666.
- ATP [cytosol] + H2O [cytosol] + Protoheme [extracellular space] => ADP [cytosol] + H+ [cytosol] + Protoheme [cytosol] + phosphate [cytosol]. Heme transport via ABC system (EC 3.6.3.41), no gene assigned. MetaNetX MNXR76153.
- ATP [cytosol] + H2O [cytosol] + Hg2+ [cytosol] => ADP [cytosol] + H+ [cytosol] + Hg2+ [extracellular space] + phosphate [cytosol]. Mercury (Hg+2) ABC transporter, encoded by HMPREF1116_RS02825 or HMPREF1116_RS05195. MetaNetX MNXR2956.
- H+ [extracellular space] + L-histidine [extracellular space] <=> H+ [cytosol] + L-histidine [cytosol]. L-histidine reversible transport via proton symport, no gene assigned. MetaNetX MNXR2972.
- ATP [cytosol] + H2O [cytosol] + L-isoleucine [extracellular space] => ADP [cytosol] + H+ [cytosol] + L-isoleucine [cytosol] + phosphate [cytosol]. L-isoleucine transport via ABC system, encoded by HMPREF1116_RS05095 or HMPREF1116_RS05105 or HMPREF1116_RS05100 or HMPREF1116_RS05110. MetaNetX MNXR3094.
- H+ [extracellular space] + L-isoleucine [extracellular space] <=> H+ [cytosol] + L-isoleucine [cytosol]. L-isoleucine reversible transport via proton symport, encoded by HMPREF1116_RS07675. MetaNetX MNXR3095.
- Lactose [extracellular space] + Phosphoenolpyruvate [cytosol] => Lactose 6-phosphate [cytosol] + Pyruvate [cytosol]. Lactose transport via PEP:Pyr PTS (EC 2.8.3.1), encoded by HMPREF1116_RS05925 or HMPREF1116_RS05920 or HMPREF1116_RS05925. MetaNetX MNXR3198.
- ATP [cytosol] + H2O [cytosol] + L-leucine [extracellular space] => ADP [cytosol] + H+ [cytosol] + L-leucine [cytosol] + phosphate [cytosol]. L-leucine transport via ABC system, encoded by HMPREF1116_RS05095 or HMPREF1116_RS05105 or HMPREF1116_RS05100 or HMPREF1116_RS05110 or HMPREF1116_RS05115. MetaNetX MNXR3222.
- H+ [extracellular space] + L-leucine [extracellular space] <=> H+ [cytosol] + L-leucine [cytosol]. L-leucine reversible transport via proton symport, encoded by HMPREF1116_RS07675. MetaNetX MNXR3223.
- H+ [extracellular space] + L-lactate [extracellular space] <=> H+ [cytosol] + L-lactate [cytosol]. L-Lactate Reversible Transport via Proton Symport, no gene assigned. MetaNetX MNXR101277.
- ATP [cytosol] + H2O [cytosol] + Maltohexaose [extracellular space] => ADP [cytosol] + H+ [cytosol] + Maltohexaose [cytosol] + phosphate [cytosol]. maltohexaose transport via ABC system, encoded by HMPREF1116_RS02860 or HMPREF1116_RS02865 or HMPREF1116_RS02855. MetaNetX MNXR55687.
- ATP [cytosol] + H2O [cytosol] + maltotriose [extracellular space] => ADP [cytosol] + H+ [cytosol] + maltotriose [cytosol] + phosphate [cytosol]. Maltotriose transport via ABC system (EC 3.6.3), encoded by HMPREF1116_RS02860 and unknown gene and HMPREF1116_RS02855 and HMPREF1116_RS02865. MetaNetX MNXR55689.
- ATP [cytosol] + H2O [cytosol] + Maltose [extracellular space] => ADP [cytosol] + H+ [cytosol] + Maltose [cytosol] + phosphate [cytosol]. maltose transport via ABC system (EC 3.6.3.19), encoded by unknown genes and HMPREF1116_RS06835) or HMPREF1116_RS08135 or (HMPREF1116_RS02860 and HMPREF1116_RS02855 and HMPREF1116_RS02865). MetaNetX MNXR3403.
- Maltose [extracellular space] + Phosphoenolpyruvate [cytosol] => Maltose 6-phosphate [cytosol] + Pyruvate [cytosol]. maltose transport via PEP:Pyr PTS, encoded by HMPREF1116_RS06480 and HMPREF1116_RS03545 and HMPREF1116_RS03545 and unknown gene. MetaNetX MNXR3404.
- D-Mannose [extracellular space] + Phosphoenolpyruvate [cytosol] => D-Mannose 6-phosphate [cytosol] + Pyruvate [cytosol]. D-mannose transport via PEP:Pyr PTS, encoded by HMPREF1116_RS08300 or (HMPREF1116_RS08290 and HMPREF1116_RS06480 and unknown gene and HMPREF1116_RS08290 and HMPREF1116_RS08295). MetaNetX MNXR3429.
- ATP [cytosol] + H2O [cytosol] + L-methionyl-L-alanine [extracellular space] => ADP [cytosol] + H+ [cytosol] + L-methionyl-L-alanine [cytosol] + phosphate [cytosol]. L-methionyl-L-alanine transport via ABC system, encoded by HMPREF1116_RS04805 or HMPREF1116_RS04795 or HMPREF1116_RS04800 or (HMPREF1116_RS05020 or HMPREF1116_RS10490 or HMPREF1116_RS04785 or HMPREF1116_RS10495 or HMPREF1116_RS03105 or HMPREF1116_RS09345). MetaNetX MNXR79907.
- ATP [cytosol] + H2O [cytosol] + D-Methionine [extracellular space] => ADP [cytosol] + H+ [cytosol] + D-Methionine [cytosol] + phosphate [cytosol]. D-methionine transport via ABC system, encoded by HMPREF1116_RS02980 and HMPREF1116_RS02965 and unknown gene. MetaNetX MNXR3489.
- ATP [cytosol] + H2O [cytosol] + L-Methionine Sulfoxide [extracellular space] => ADP [cytosol] + H+ [cytosol] + L-Methionine Sulfoxide [cytosol] + phosphate [cytosol]. L-methionine S-oxide transport via ABC system, encoded by unknown gene and HMPREF1116_RS02980 and HMPREF1116_RS02965. MetaNetX MNXR3496.
- ATP [cytosol] + H2O [cytosol] + L-methionine-R-sulfoxide [extracellular space] => ADP [cytosol] + H+ [cytosol] + L-methionine-R-sulfoxide [cytosol] + phosphate [cytosol]. L-methionine R-oxide transport via ABC system, encoded by unknown gene and HMPREF1116_RS02965 and HMPREF1116_RS02980. MetaNetX MNXR27805.
- ATP [cytosol] + H2O [cytosol] + L-methionine [extracellular space] => ADP [cytosol] + H+ [cytosol] + L-methionine [cytosol] + phosphate [cytosol]. L-methionine transport via ABC system, encoded by HMPREF1116_RS02965 and HMPREF1116_RS02980 and unknown gene. MetaNetX MNXR3503.
- Menaquinone 7 [extracellular space] => Menaquinone 7 [cytosol]. Menaquinone secretion (menaquinone 7), no gene assigned. MetaNetX MNXR80882.
- D-Mannitol [extracellular space] + Phosphoenolpyruvate [cytosol] => D-Mannitol 1-phosphate [cytosol] + Pyruvate [cytosol]. mannitol transport via PEP:Pyr PTS, encoded by unknown gene and HMPREF1116_RS06480 and unknown genes. MetaNetX MNXR38088.
- ATP [cytosol] + H2O [cytosol] + Mn2+ [extracellular space] => ADP [cytosol] + H+ [cytosol] + Mn2+ [cytosol] + phosphate [cytosol]. manganese transport via ABC system (EC 3.6.3.35), encoded by HMPREF1116_RS08175 and HMPREF1116_RS08170 and HMPREF1116_RS08180 and unknown gene. MetaNetX MNXR19986.
- H+ [extracellular space] + Mn2+ [extracellular space] => H+ [cytosol] + Mn2+ [cytosol]. manganese transport in via proton symport, encoded by HMPREF1116_RS03450. MetaNetX MNXR69476.
- H+ [extracellular space] + Sodium [cytosol] <=> H+ [cytosol] + Sodium [extracellular space]. Sodium Proton Antiporter (H:Na Is 1:1), encoded by HMPREF1116_RS03565 or (unknown gene and HMPREF1116_RS03565). MetaNetX MNXR101803.
- Ammonium [extracellular space] <=> Ammonium [cytosol]. Transport of Ammonium ion (EC 3.2.1.18), no gene assigned. MetaNetX MNXR82602.
- NMN [extracellular space] => NMN [cytosol]. NMN permease, encoded by HMPREF1116_RS09490. MetaNetX MNXR3830.
- O2 [extracellular space] => O2 [cytosol]. O2 transport in via diffusion, no gene assigned.
- ATP [cytosol] + H2O [cytosol] + Lead [cytosol] => ADP [cytosol] + H+ [cytosol] + Lead [extracellular space] + phosphate [cytosol]. Lead (Pb+2) ABC transporter, encoded by HMPREF1116_RS02825 or HMPREF1116_RS05195. MetaNetX MNXR94339.
- H+ [extracellular space] + L-phenylalanine [extracellular space] <=> H+ [cytosol] + L-phenylalanine [cytosol]. L-phenylalanine reversible transport via proton symport, no gene assigned. MetaNetX MNXR29122.
- ATP [cytosol] + H2O [cytosol] + phosphate [extracellular space] => ADP [cytosol] + H+ [cytosol] + 2 phosphate [cytosol]. phosphate transport via ABC system (EC 3.6.3.27), encoded by HMPREF1116_RS07470 and HMPREF1116_RS07475 and (HMPREF1116_RS07460 or HMPREF1116_RS07465) and HMPREF1116_RS07480. MetaNetX MNXR4293.
- 3 Sodium [extracellular space] + phosphate [extracellular space] => 3 Sodium [cytosol] + phosphate [cytosol]. PIt7ir, encoded by HMPREF1116_RS08785.
- ATP [cytosol] + H2O [cytosol] + (R)-Pantothenate [extracellular space] => ADP [cytosol] + H+ [cytosol] + phosphate [cytosol] + (R)-Pantothenate [cytosol]. Pantothenate transport via ECF transporter, no gene assigned.
- ATP [cytosol] + H2O [cytosol] + L-proline [extracellular space] => ADP [cytosol] + H+ [cytosol] + phosphate [cytosol] + L-proline [cytosol]. L-proline transport via ABC system, encoded by HMPREF1116_RS05820 or HMPREF1116_RS05815. MetaNetX MNXR4453.
- ATP [cytosol] + H2O [cytosol] + Putrescine [extracellular space] => ADP [cytosol] + H+ [cytosol] + phosphate [cytosol] + Putrescine [cytosol]. Putrescine-ABC transport (EC 3.6.3.31), encoded by HMPREF1116_RS07395 and unknown gene and HMPREF1116_RS07390 and HMPREF1116_RS07400 and unknown gene and HMPREF1116_RS07405 and unknown gene. MetaNetX MNXR29076.
- H+ [extracellular space] + Riboflavin [extracellular space] <=> H+ [cytosol] + Riboflavin [cytosol]. riboflavin transport in via proton symport reversible, encoded by HMPREF1116_RS03305. MetaNetX MNXR4624.
- Phosphoenolpyruvate [cytosol] + Salicin [extracellular space] => Pyruvate [cytosol] + Salicin 6-phosphate [cytosol]. salicin transport via PEP:Pyr PTS, encoded by HMPREF1116_RS06480 and unknown genes. MetaNetX MNXR55898.
- Phosphoenolpyruvate [cytosol] + D-glucitol [extracellular space] => Pyruvate [cytosol] + D-Sorbitol 6-phosphate [cytosol]. D sorbitol transport via PEPPyr PTS, encoded by unknown genes and HMPREF1116_RS06480. MetaNetX MNXR4785.
- ATP [cytosol] + H2O [cytosol] + Siroheme [extracellular space] => ADP [cytosol] + H+ [cytosol] + phosphate [cytosol] + Siroheme [cytosol]. Siroheme transport via ABC system, no gene assigned.
- H+ [extracellular space] + sulfate [extracellular space] <=> H+ [cytosol] + sulfate [cytosol]. sulfate transport in via proton symport, no gene assigned. MetaNetX MNXR4870.
- ATP [cytosol] + H2O [cytosol] + Spermidine [extracellular space] => ADP [cytosol] + H+ [cytosol] + phosphate [cytosol] + Spermidine [cytosol]. spermidine transport via ABC system (EC 3.6.3.31), encoded by HMPREF1116_RS07390 and HMPREF1116_RS07400 and unknown gene and HMPREF1116_RS07405 and unknown gene and HMPREF1116_RS07395 and unknown gene. MetaNetX MNXR29075.
- Succinate [cytosol] <=> Succinate [extracellular space]. Succinate transport via diffusion, no gene assigned.
- Phosphoenolpyruvate [cytosol] + Sucrose [extracellular space] => Pyruvate [cytosol] + Sucrose 6-phosphate [cytosol]. sucrose transport via PEP:Pyr PTS (EC 2.7.1.69), encoded by HMPREF1116_RS06480 and HMPREF1116_RS05470 and HMPREF1116_RS05470 and unknown gene. MetaNetX MNXR4963.
- H+ [cytosol] + Thiamin [extracellular space] <=> H+ [extracellular space] + Thiamin [cytosol]. Thiamine Transport in via Proton Antiport, no gene assigned. MetaNetX MNXR104829.
- Phosphoenolpyruvate [cytosol] + Trehalose [extracellular space] => Pyruvate [cytosol] + alpha,alpha-Trehalose 6-phosphate [cytosol]. trehalose transport via PEP:Pyr PTS (EC 2.7.1.69), encoded by HMPREF1116_RS06480 and unknown genes. MetaNetX MNXR5126.
- H+ [extracellular space] + L-tyrosine [extracellular space] <=> H+ [cytosol] + L-tyrosine [cytosol]. L-tyrosine reversible transport via proton symport, no gene assigned. MetaNetX MNXR5180.
- H+ [extracellular space] + uracil [extracellular space] => H+ [cytosol] + uracil [cytosol]. uracil transport in via proton symport, encoded by HMPREF1116_RS03515.
- ATP [cytosol] + H2O [cytosol] + L-valine [extracellular space] => ADP [cytosol] + H+ [cytosol] + phosphate [cytosol] + L-valine [cytosol]. L-valine transport via ABC system, encoded by HMPREF1116_RS05095 or HMPREF1116_RS05105 or HMPREF1116_RS05100 or HMPREF1116_RS05110. MetaNetX MNXR5322.
- H+ [extracellular space] + L-valine [extracellular space] <=> H+ [cytosol] + L-valine [cytosol]. L-valine reversible transport via proton symport, encoded by HMPREF1116_RS07675. MetaNetX MNXR5323.
- H+ [extracellular space] + Xanthine [extracellular space] => H+ [cytosol] + Xanthine [cytosol]. xanthine transport in via proton symport, encoded by HMPREF1116_RS11045.
- Chloride [extracellular space] <=> Chloride [cytosol]. Major Facilitator(MFS) TCDB:2.A.1.14.6, encoded by HMPREF1116_RS04070. MetaNetX MNXR1218.
- 7-Aminoclonazepam [extracellular space] <=> 7-Aminoclonazepam [cytosol]. 7-Aminoclonazepam transport, reversible, hypothetical reaction, no gene assigned.
- 7-Amino Nitrozepam [extracellular space] <=> 7-Amino Nitrozepam [cytosol]. 7-Amino Nitrozepam transport, reversible, hypothetical reaction, no gene assigned.
- Chloramphenicol [extracellular space] <=> Chloramphenicol [cytosol]. Chloramphenicol transport, reversible, hypothetical reaction, no gene assigned.
- Clonazepam [extracellular space] <=> Clonazepam [cytosol]. Clonazepam transport, reversible, hypothetical reaction, no gene assigned.
- Nitrosochloramphenicol [extracellular space] <=> Nitrosochloramphenicol [cytosol]. Nitrosochloramphenicol transport, reversible, hypothetical reaction, no gene assigned.
- Nitrazepam, Benzalin, Neozepam [extracellular space] <=> Nitrazepam, Benzalin, Neozepam [cytosol]. Nitrazepam transport, reversible, hypothetical reaction, no gene assigned.
- ATP [cytosol] + Cu2+ [extracellular space] + H2O [cytosol] => ADP [cytosol] + Cu2+ [cytosol] + H+ [cytosol] + phosphate [cytosol]. Copper transport via ABC system (EC 3.6.3.4), encoded by HMPREF1116_RS02825 or HMPREF1116_RS05195. MetaNetX MNXR19990.
- ATP [cytosol] + Cu2+ [cytosol] + H2O [cytosol] => ADP [cytosol] + Cu2+ [extracellular space] + H+ [cytosol] + phosphate [cytosol]. Copper export via ATPase (EC 3.6.3, 3.6.3.4), encoded by HMPREF1116_RS05195 or HMPREF1116_RS02825. MetaNetX MNXR19990.
- ATP [cytosol] + H2O [cytosol] + magnesium [extracellular space] => ADP [cytosol] + H+ [cytosol] + magnesium [cytosol] + phosphate [cytosol]. magnesium transport via ABC system (EC 3.6.3.2), no gene assigned. MetaNetX MNXR3513.
- magnesium [cytosol] <=> magnesium [extracellular space]. magnesium transport in/out via permease (no H+), encoded by HMPREF1116_RS02780 or HMPREF1116_RS05590. MetaNetX MNXR3516.

Genes: HMPREF1116_RS06480, HMPREF1116_RS07125, HMPREF1116_RS07130, HMPREF1116_RS07120, HMPREF1116_RS04805, HMPREF1116_RS04795, HMPREF1116_RS04800, HMPREF1116_RS10490, HMPREF1116_RS05020, HMPREF1116_RS04785, HMPREF1116_RS10495, HMPREF1116_RS03105, HMPREF1116_RS09345, HMPREF1116_RS06835, HMPREF1116_RS08135, HMPREF1116_RS04280, HMPREF1116_RS02825, HMPREF1116_RS05195, HMPREF1116_RS05800, HMPREF1116_RS05590, HMPREF1116_RS02780, HMPREF1116_RS07650, HMPREF1116_RS02985, HMPREF1116_RS11235, HMPREF1116_RS11230, HMPREF1116_RS03545, HMPREF1116_RS07260, HMPREF1116_RS07265, HMPREF1116_RS10625, HMPREF1116_RS05820, HMPREF1116_RS05815, HMPREF1116_RS05095, HMPREF1116_RS05105, HMPREF1116_RS05100, HMPREF1116_RS05110, HMPREF1116_RS07675, HMPREF1116_RS03125, HMPREF1116_RS03415, HMPREF1116_RS03420, HMPREF1116_RS03315, HMPREF1116_RS05925, HMPREF1116_RS05920, HMPREF1116_RS05115, HMPREF1116_RS02860, HMPREF1116_RS02865, HMPREF1116_RS02855, HMPREF1116_RS08300, HMPREF1116_RS08290, HMPREF1116_RS08295, HMPREF1116_RS02980, HMPREF1116_RS02965, HMPREF1116_RS08175, HMPREF1116_RS08170, HMPREF1116_RS08180, HMPREF1116_RS03450, HMPREF1116_RS03565, HMPREF1116_RS09490, HMPREF1116_RS07470, HMPREF1116_RS07475, HMPREF1116_RS07460, HMPREF1116_RS07465, HMPREF1116_RS07480, HMPREF1116_RS08785, HMPREF1116_RS07395, HMPREF1116_RS07390, HMPREF1116_RS07400, HMPREF1116_RS07405, HMPREF1116_RS03305, HMPREF1116_RS05470, HMPREF1116_RS03515, HMPREF1116_RS11045, HMPREF1116_RS09550, HMPREF1116_RS09555, HMPREF1116_RS04070

Subsystem: Transport, extracellular